Glycolysis / Gluconeogenesis in an organism or community that the file does not name
Subsystem of TBhypo3838_SEED_model (celawson87/reverseEcology), a genome-scale metabolic model of an organism or community that the file does not name. It holds 6 reactions and 5 genes.
The model file names no subsystems; reactions are grouped by the subsystem or pathway that their identifiers have in BiGG, VMH, KEGG or MetaCyc, so a group may be only a fragment of its pathway.

1. Acetaldehyde:NAD+ oxidoreductase, EC 1.2.1.3
   H2O + NAD + Acetaldehyde → 2 H+ + NADH + Acetate  (cytosol_0)
   Genes: TBhypo3838_CDS_412

2. D-Glyceraldehyde-3-phosphate:NAD+ oxidoreductase(phosphorylating), EC 1.2.1.13
   Glyceraldehyde3-phosphate + Phosphate + NAD ⇌ NADH + 1,3-Bisphospho-D-glycerate  (cytosol_0)
   Genes: TBhypo3838_CDS_462

3. ATP:3-phospho-D-glycerate 1-phosphotransferase, EC 2.7.2.3
   H+ + ATP + 3-Phosphoglycerate ⇌ ADP + 1,3-Bisphospho-D-glycerate  (cytosol_0)
   Genes: TBhypo3838_CDS_463

4. alpha-D-Glucose 6-phosphate ketol-isomerase, EC 5.1.3.15
   D-glucose-6-phosphate ⇌ beta-D-Glucose 6-phosphate  (cytosol_0)
   Genes: TBhypo3838_CDS_467

5. beta-D-Glucose 6-phosphate ketol-isomerase, EC 5.3.1.9
   beta-D-Glucose 6-phosphate ⇌ D-fructose-6-phosphate  (cytosol_0)
   Genes: TBhypo3838_CDS_467

6. D-Glyceraldehyde-3-phosphate ketol-isomerase, EC 5.3.1.1
   Glyceraldehyde3-phosphate ⇌ Glycerone-phosphate  (cytosol_0)
   Genes: TBhypo3838_CDS_464

Genes: TBhypo3838_CDS_412, TBhypo3838_CDS_467, TBhypo3838_CDS_462, TBhypo3838_CDS_463, TBhypo3838_CDS_464